One subsystem of LPL_RA10 (Devlin-Moyer/macaw), a genome-scale metabolic model of Lactiplantibacillus plantarum WCFS1: 16 reactions and 19 genes.

1. phenylalaninemdashtRNA ligase, EC 6.1.1.20
   ATP + L-phenylalanine + PHE-tRNAs -> AMP + Charged-PHE-tRNAs + diphosphate  (system)
   Genes: lp_1558 or lp_1559

2. aspartatemdashtRNA ligase;aspartyl-tRNAAsp synthetase;aspartyl-tRNA synthetase, EC 6.1.1.12
   ASP-tRNAs + ATP + L-aspartate -> AMP + Charged-ASP-tRNAs + diphosphate  (system)
   Genes: lp_1980

3. tyrosinemdashtRNA ligase, EC 6.1.1.1
   ATP + L-tyrosine + TYR-tRNAs -> AMP + Charged-TYR-tRNAs + diphosphate  (system)
   Genes: lp_2807

4. lysinemdashtRNA ligase, EC 6.1.1.6
   ATP + L-lysine + LYS-tRNAs -> AMP + Charged-LYS-tRNAs + diphosphate  (system)
   Genes: lp_0550

5. leucinemdashtRNA ligase, EC 6.1.1.4
   ATP + L-leucine + LEU-tRNAs -> AMP + Charged-LEU-tRNAs + diphosphate  (system)
   Genes: lp_1316

6. histidinemdashtRNA ligase, EC 6.1.1.21
   ATP + L-histidine + HIS-tRNAs -> AMP + Charged-HIS-tRNAs + diphosphate  (system)
   Genes: lp_1981

7. isoleucinemdashtRNA ligase, EC 6.1.1.5
   ATP + L-isoleucine + ILE-tRNAs -> AMP + Charged-ILE-tRNAs + diphosphate  (system)
   Genes: lp_2187

8. asparaginyl-tRNA synthetase;asparaginemdashtRNA ligase, EC 6.1.1.22
   L-asparagine + ASN-tRNAs + ATP -> AMP + Charged-ASN-tRNAs + diphosphate  (system)
   Genes: lp_0956 or lp_1740

9. glycinemdashtRNA ligase, EC 6.1.1.14
   ATP + glycine + GLY-tRNAs -> AMP + Charged-GLY-tRNAs + diphosphate  (system)
   Genes: lp_1965

10. glutamyl-tRNAGlu synthetase;glutamatemdashtRNA ligase, EC 6.1.1.17
   ATP + L-glutamate + GLT-tRNAs -> AMP + Charged-GLT-tRNAs + diphosphate  (system)
   Genes: lp_0609

11. alaninemdashtRNA ligase, EC 6.1.1.7
   ALA-tRNAs + ATP + L-alanine -> AMP + Charged-ALA-tRNAs + diphosphate  (system)
   Genes: lp_2277

12. threoninemdashtRNA ligase, EC 6.1.1.3
   ATP + L-threonine + THR-tRNAs -> AMP + Charged-THR-tRNAs + diphosphate  (system)
   Genes: lp_1514

13. prolinemdashtRNA ligase, EC 6.1.1.15
   ATP + L-proline + PRO-tRNAs -> AMP + Charged-PRO-tRNAs + diphosphate  (system)
   Genes: lp_2048

14. valinemdashtRNA ligase, EC 6.1.1.9
   ATP + L-valine + VAL-tRNAs -> AMP + Charged-VAL-tRNAs + diphosphate  (system)
   Genes: lp_2322

15. L-serine:tRNASer ligase (AMP-forming);seryl-tRNAser synthetase, EC 6.1.1.11
   ATP + L-serine + SER-tRNAs -> AMP + Charged-SER-tRNAs + diphosphate  (system)
   Genes: lp_0501 or lp_1012

16. cysteinemdashtRNA ligase, EC 6.1.1.16
   ATP + L-cysteine + CYS-tRNAs -> AMP + Charged-CYS-tRNAs + diphosphate  (system)
   Genes: lp_0610

Genes: lp_1558, lp_1559, lp_1980, lp_2807, lp_0550, lp_1316, lp_1981, lp_2187, lp_0956, lp_1740, lp_1965, lp_0609, lp_2277, lp_1514, lp_2048, lp_2322, lp_0501, lp_1012, lp_0610

Subsystem: tRNA charging